# Cardiolipin Biosynthesis CL(16:1(9Z)/22:6(4Z,7Z,10Z,13Z,16Z,19Z)/16:1(9Z)/18:4(6Z,9Z,12Z,15Z)) (SMP0211699)

Organism: Homo sapiens
Category: Metabolite Pathway / Metabolic

## Summary
Cardiolipin (CL) is an important component of the inner mitochondrial membrane where it constitutes about 20% of the total lipid composition. It is essential for the optimal function of numerous enzymes that are involved in mitochondrial energy metabolism (Wikipedia). Cardiolipin biosynthesis occurs mainly in the mitochondria, but there also exists an alternative synthesis route for CDP-diacylglycerol that takes place in the endoplasmic reticulum. This second route may supplement this pathway. All membrane-localized enzymes are coloured dark green in the image. First, dihydroxyacetone phosphate (or glycerone phosphate) from glycolysis is used by the cytosolic enzyme glycerol-3-phosphate dehydrogenase [NAD(+)] to synthesize sn-glycerol 3-phosphate. Second, the mitochondrial outer membrane enzyme glycerol-3-phosphate acyltransferase esterifies an acyl-group to the sn-1 position of sn-glycerol 3-phosphate to form 1-acyl-sn-glycerol 3-phosphate (lysophosphatidic acid or LPA). Third, the enzyme 1-acyl-sn-glycerol-3-phosphate acyltransferase converts LPA into phosphatidic acid (PA or 1,2-diacyl-sn-glycerol 3-phosphate) by esterifying an acyl-group to the sn-2 position of the glycerol backbone. PA is then transferred to the inner mitochondrial membrane to continue cardiolipin synthesis. Fourth, magnesium-dependent phosphatidate cytidylyltransferase catalyzes the conversion of PA into CDP-diacylglycerol. Fifth, CDP-diacylglycerol--glycerol-3-phosphate 3-phosphatidyltransferase synthesizes phosphatidylglycerophosphate (PGP). Sixth, phosphatidylglycerophosphatase and protein-tyrosine phosphatase dephosphorylates PGP to form phosphatidylglycerol (PG). Last, cardiolipin synthase catalyzes the synthesis of cardiolipin by transferring a phosphatidyl group from a second CDP-diacylglycerol to PG. It requires a divalent metal cation cofactor.

## Proteins
Glycerol-3-phosphate dehydrogenase [NAD(+)], cytoplasmic (GPD1, P21695); 1-Acyl-sn-glycerol-3-phosphate acyltransferase epsilon (AGPAT5, Q9NUQ2); Phosphatidate cytidylyltransferase 2 (CDS2, O95674); CDP-diacylglycerol--glycerol-3-phosphate 3-phosphatidyltransferase, mitochondrial (PGS1, Q32NB8); Phosphatidylglycerophosphatase and protein-tyrosine phosphatase 1 (PTPMT1, Q8WUK0); Cardiolipin synthase (CRLS1, Q9UJA2); Glycerol-3-phosphate acyltransferase

## Genes in the diagram
GPAM

## Metabolites
CDP-DG(16:1(9Z)/22:6(4Z,7Z,10Z,13Z,16Z,19Z)); Coenzyme A; Cytidine monophosphate; Cytidine triphosphate; Dihydroxyacetone phosphate; Docosahexaenoyl-CoA; Glycerol 3-phosphate; Hydrogen Ion; LysoPA(16:1(9Z)/0:0); NAD; NADH; PA(16:1(9Z)/22:6(4Z,7Z,10Z,13Z,16Z,19Z)); PG(16:0/16:0); PGP(16:1(9Z)/22:6(4Z,7Z,10Z,13Z,16Z,19Z)); Phosphate; Pyrophosphate; Water

## Reactions among these elements
1. Dihydroxyacetone phosphate + NADH => Glycerol 3-phosphate + NAD; catalyst: Glycerol-3-phosphate dehydrogenase [NAD(+)], cytoplasmic (GPD1)
2. LysoPA(16:1(9Z)/0:0) + Docosahexaenoyl-CoA => PA(16:1(9Z)/22:6(4Z,7Z,10Z,13Z,16Z,19Z)) + Coenzyme A; catalyst: 1-Acyl-sn-glycerol-3-phosphate acyltransferase epsilon (AGPAT5)
3. Cytidine triphosphate + PA(16:1(9Z)/22:6(4Z,7Z,10Z,13Z,16Z,19Z)) => Pyrophosphate + CDP-DG(16:1(9Z)/22:6(4Z,7Z,10Z,13Z,16Z,19Z)); catalyst: Phosphatidate cytidylyltransferase 2 (CDS2)
4. CDP-DG(16:1(9Z)/22:6(4Z,7Z,10Z,13Z,16Z,19Z)) + Glycerol 3-phosphate => PGP(16:1(9Z)/22:6(4Z,7Z,10Z,13Z,16Z,19Z)) + Cytidine monophosphate; catalyst: CDP-diacylglycerol--glycerol-3-phosphate 3-phosphatidyltransferase, mitochondrial (PGS1)

## References
PMID 16678169, PMID 21173190, PMID 22409430, PMID 16460752, PMID 24549054, PMID 7772607, PMID 14702039, PMID 17974005